A KEGG organism pathway
Organism: Klebsiella pneumoniae 32192 (Prokaryotes > Bacteria > Enterobacteria > Klebsiella)
Genes are placed on KEGG's reference pathway by orthology. The organism may not use every step.

[Reactions]
- L-Arginine <=> D-Arginine (R00567, EC 5.1.1.10). Catalysed by amino-acid racemase: KU54_004845.
- L-Alanine <=> D-Alanine (R00401, EC 5.1.1.1). Catalysed by alanine racemase: KU54_009795, alr (KU54_025200).
- D-Alanine => D-Alanyl-D-alanine. ATP + 2 D-Alanine <=> ADP + Orthophosphate + D-Alanyl-D-alanine (R01150, EC 6.3.2.4). Catalysed by D-alanine-D-alanine ligase: ddl (KU54_022420), KU54_021160.
- L-Glutamine <=> D-Glutamine (R00579, EC 5.1.1.10). Catalysed by amino-acid racemase: KU54_004845.
- D-Glutamine => D-Glutamate. D-Glutamine + H2O <=> D-Glutamate + Ammonia (R01579, EC 3.5.1.2). Catalysed by glutaminase: KU54_013395.
- D-Glutamate => UDP-N-acetylmuramoyl-L-alanyl-D-glutamate. ATP + UDP-N-acetylmuramoyl-L-alanine + D-Glutamate <=> ADP + Orthophosphate + UDP-N-acetylmuramoyl-L-alanyl-D-glutamate (R02783, EC 6.3.2.9). Catalysed by UDP-N-acetylmuramoylalanine--D-glutamate ligase: murD (KU54_022440).
- N-Acetyl-D-glutamate <=> N-Acetyl-L-glutamate (R13097, EC 5.1.1.25). Catalysed by L-Ala-D/L-Glu epimerase / N-acetyl-D-glutamate racemase: KU54_015105.
- L-Glutamate <=> D-Glutamate (R00260, EC 5.1.1.3). Catalysed by glutamate racemase: KU54_026230.
- L-Serine <=> D-Serine (R00589, EC 5.1.1.10). Catalysed by amino-acid racemase: KU54_004845.
- D-Serine <=> Pyruvate. D-Serine <=> Pyruvate + Ammonia (R00221, EC 4.3.1.18). Catalysed by D-serine dehydratase: KU54_000125, KU54_023295.
- L-Ornithine <=> D-Ornithine (R00672, EC 5.1.1.10). Catalysed by amino-acid racemase: KU54_004845.
- D-Phenylalanine => Phenylpyruvate. D-Phenylalanine + H2O + Quinone <=> Phenylpyruvate + Ammonia + Hydroquinone (R01374, EC 1.4.5.1). Catalysed by D-amino-acid dehydrogenase: KU54_009790, KU54_010530.
- L-Cysteine <=> D-Cysteine (R00903, EC 5.1.1.10). Catalysed by amino-acid racemase: KU54_004845.
- D-Cysteine => Pyruvate. D-Cysteine + H2O <=> Hydrogen sulfide + Ammonia + Pyruvate (R01874, EC 4.4.1.15). Catalysed by D-cysteine desulfhydrase: KU54_009205.
- LL-2,6-Diaminoheptanedioate <=> meso-2,6-Diaminoheptanedioate (R02735, EC 5.1.1.7). Catalysed by diaminopimelate epimerase: dapF (KU54_026000).
- meso-2,6-Diaminoheptanedioate => L-Lysine. meso-2,6-Diaminoheptanedioate <=> L-Lysine + CO2 (R00451, EC 4.1.1.20). Catalysed by diaminopimelate decarboxylase: KU54_004855.
- L-Lysine <=> D-Lysine (R00460, EC 5.1.1.10). Catalysed by amino-acid racemase: KU54_004845.

Name of this pathway: D-Amino acid metabolism - Klebsiella pneumoniae 32192
KEGG pathway kpne00470
Class: Metabolism > Metabolism of other amino acids
